Lysine metabolism in an organism or community that the file does not name
Subsystem of SRR9219957.asm1 (Gibbons-Lab/2021_microbiome_course_data), a genome-scale metabolic model of an organism or community that the file does not name. It holds 8 reactions and 3 genes.
The model file names no subsystems; reactions are grouped by the subsystem or pathway that their identifiers have in BiGG, VMH, KEGG or MetaCyc, so a group may be only a fragment of its pathway.

1. L-aminoadipate-semialdehyde dehydrogenase (NADH), EC 1.2.1.31
   L 2 Aminoadipate 6 semialdehyde + H2O + NAD+ → L 2 Aminoadipate + 2 H+ + NADH  (cytosol)
   Rhea 12308, 12309; KEGG R03102; MetaNetX MNXR95158

2. 2 aminoadipate transaminase, EC 2.6.1.39
   2 Oxoadipate + L-Glutamate ⇌ L 2 Aminoadipate + 2-Oxoglutarate  (cytosol)
   Genes: k141_17_4
   Rhea 12601, 12602; KEGG R01939; MetaNetX MNXR95160

3. 5-aminopentanoate:2-oxoglutarate aminotransferase, EC 2.6.1.48
   5-Aminopentanoate + 2-Oxoglutarate ⇌ L-Glutamate + 5-Oxopentanoate  (cytosol)
   Rhea 10212, 10213; KEGG R02274; MetaNetX MNXR95904

4. Glutarate-semialdehyde:NAD+ oxidoreductase, EC 1.2.1.20
   H2O + NAD+ + 5-Oxopentanoate ⇌ Glutarate + 2 H+ + NADH  (cytosol)
   Genes: k141_54_42
   Rhea 12064, 12065; KEGG R02401; MetaNetX MNXR102248

5. Glutaryl-CoA synthetase, EC 6.2.1.6
   ATP + CoA + Glutarate → ADP + Glutaryl-CoA mitochondria + Phosphate  (cytosol)
   Rhea 14169, 14170; KEGG R02402; MetaNetX MNXR100212

6. Glutaryl CoAdihydrolipoamide S succinyltransferase, EC 2.3.1.61
   S-Glutaryldihydrolipoamide + CoA ⇌ Dihydrolipoamide + Glutaryl-CoA mitochondria  (cytosol)
   Genes: k141_17_49
   MetaNetX MNXR100213

7. Glutaryl-CoA dehydrogenase (citosol), EC 1.3.8.6, 1.3.99.7
   FAD + Glutaryl-CoA mitochondria + H+ → Crotonoyl-CoA + CO2 + FADH2  (cytosol)
   Rhea 13389, 13390; KEGG R02487; MetaNetX MNXR100293

8. 2 Oxoadipatelipoamde 2 oxidoreductase decarboxylating and acceptor succinylating, EC 1.2.4.2
   2 Oxoadipate + H+ + Lipoamide → S-Glutaryldihydrolipoamide + CO2  (cytosol)
   Genes: k141_17_49
   MetaNetX MNXR102246

Genes: k141_17_4, k141_17_49, k141_54_42